One subsystem of 295405.11 (emmamglass/PATHGENN), a genome-scale metabolic model of Bacteroides fragilis YCH46: 4 reactions and 4 genes.
The model file names no subsystems; reactions are grouped by the subsystem or pathway that their identifiers have in BiGG, VMH, KEGG or MetaCyc, so a group may be only a fragment of its pathway.
Identifiers like bfr:BF1290 are KEGG genes, often of other species, which seem to stand in for this genome's matching genes.

reaction | equation | compartment | EC | gene rule | PMID
cis-3-Chloro-2-propene-1-ol:NAD+ oxidoreductase | cis-3-Chloro-2-propene-1-ol + NAD <-> cis-3-Chloroallyl aldehyde + NADH + H+ | cytosol | 1.1.1.1 | bfr:BF1290 | -
rxn06890 | H2O + cis-3-Chloroallyl aldehyde -> cis-3-Chloroacrylic acid + 3 H+ | cytosol | 1.2.1.3 | sld:T261_0279 | -
Chloroacetaldehyde:NAD+ oxidoreductase | 2-Chloroethanal + H2O + NAD <-> Chloroacetic acid + NADH + 2 H+ | cytosol | 1.2.1.-, 1.2.1.3 | sld:T261_0279 | -
Reduced Ferredoxin:Acetylene Oxidoreductase (Atp-Hydrolysing) | Ethyne + H2O + ATP + H+ + Reducedferredoxin <-> Ethylene + ADP + Phosphate + Oxidizedferredoxin | cytosol | 1.18.6.1 | cki:Calkr_1798 or kor:AWR26_13280 | -

Genes: bfr:BF1290, sld:T261_0279, cki:Calkr_1798, kor:AWR26_13280

Subsystem: Chloroalkane and chloroalkene degradation